Pathway: Biosynthesis of cofactors - Prosopis cineraria (part 1 of 2)
KEGG pathway pcin01240
Organism: Prosopis cineraria (Eukaryotes > Plants > Eudicots > Pea family)
Derived from the reference map by orthology, which does not show that the pathway is active here.
Class: Pathway map

## Heme biosynthesis, plants and bacteria, glutamate => heme (module M00121, complete in this genome)
1) L-Glutamate => L-Glutamyl-tRNA(Glu). tRNA(Glu) + L-Glutamate + ATP <=> L-Glutamyl-tRNA(Glu) + Diphosphate + AMP (R05578, EC 6.1.1.17). Catalysed by glutamyl-tRNA synthetase: 129290990, 129291241, 129319373.
2) L-Glutamyl-tRNA(Glu) => (S)-4-Amino-5-oxopentanoate. L-Glutamyl-tRNA(Glu) + NADPH + H+ <=> (S)-4-Amino-5-oxopentanoate + tRNA(Glu) + NADP+ (R04109, EC 1.2.1.70). Catalysed by glutamyl-tRNA reductase: 129286327, 129303678.
3) (S)-4-Amino-5-oxopentanoate => 5-Aminolevulinate. 5-Aminolevulinate <=> (S)-4-Amino-5-oxopentanoate (R02272, EC 5.4.3.8). Catalysed by glutamate-1-semialdehyde 2,1-aminomutase: 129291127, 129300720.
4) 5-Aminolevulinate => Porphobilinogen. 2 5-Aminolevulinate <=> Porphobilinogen + 2 H2O (R00036, EC 4.2.1.24). Catalysed by porphobilinogen synthase: 129301975.
5) Porphobilinogen => Hydroxymethylbilane. 4 Porphobilinogen + H2O <=> Hydroxymethylbilane + 4 Ammonia (R00084, EC 2.5.1.61). Catalysed by hydroxymethylbilane synthase: 129317193.
6) Hydroxymethylbilane => Uroporphyrinogen III. Hydroxymethylbilane <=> Uroporphyrinogen III + H2O (R03165, EC 4.2.1.75). Catalysed by uroporphyrinogen-III synthase: 129318693.
7) Uroporphyrinogen III => Coproporphyrinogen III. Uroporphyrinogen III <=> Coproporphyrinogen III + 4 CO2 (R03197, EC 4.1.1.37). Catalysed by uroporphyrinogen decarboxylase: 129296162, 129298358, 129299315, 129313775.
8) Coproporphyrinogen III => Protoporphyrinogen IX. Coproporphyrinogen III + Oxygen <=> Protoporphyrinogen IX + 2 CO2 + 2 H2O (R03220, EC 1.3.3.3). Catalysed by coproporphyrinogen III oxidase: 129303745.
9) Protoporphyrinogen IX => Protoporphyrin. Protoporphyrinogen IX + 3 Oxygen <=> Protoporphyrin + 3 Hydrogen peroxide (R03222, EC 1.3.3.4). Catalysed by protoporphyrinogen/coproporphyrinogen III oxidase: 129291680, 129304511.
10) Protoporphyrin => Heme. Protoporphyrin + Fe2+ <=> Heme + 2 H+ (R00310, EC 4.98.1.1). Catalysed by protoporphyrin/coproporphyrin ferrochelatase: 129301020, 129301161, 129302311, 129307750.

## Phylloquinone biosynthesis, chorismate (+ phytyl-PP) => phylloquinol (module M00932, complete in this genome)
1) Chorismate <=> Isochorismate (R01717, EC 5.4.4.2). Catalysed by menaquinone-specific isochorismate synthase: 129285397; isochorismate synthase / 2-succinyl-5-enolpyruvyl-6-hydroxy-3-cyclohexene-1-carboxylate synthase / 2-succinyl-6-hydroxy-2,4-cyclohexadiene-1-carboxylate synthase / o-succinylbenzoate synthase: 129311079.
2) Isochorismate => 2-Succinyl-5-enolpyruvyl-6-hydroxy-3-cyclohexene-1-carboxylate. Isochorismate + 2-Oxoglutarate <=> 2-Succinyl-5-enolpyruvyl-6-hydroxy-3-cyclohexene-1-carboxylate + CO2 (R08165, EC 2.2.1.9). Catalysed by isochorismate synthase / 2-succinyl-5-enolpyruvyl-6-hydroxy-3-cyclohexene-1-carboxylate synthase / 2-succinyl-6-hydroxy-2,4-cyclohexadiene-1-carboxylate synthase / o-succinylbenzoate synthase: 129311079.
3) 2-Succinyl-5-enolpyruvyl-6-hydroxy-3-cyclohexene-1-carboxylate => (1R,6R)-6-Hydroxy-2-succinylcyclohexa-2,4-diene-1-carboxylate. 2-Succinyl-5-enolpyruvyl-6-hydroxy-3-cyclohexene-1-carboxylate <=> (1R,6R)-6-Hydroxy-2-succinylcyclohexa-2,4-diene-1-carboxylate + Pyruvate (R08166, EC 4.2.99.20). Catalysed by isochorismate synthase / 2-succinyl-5-enolpyruvyl-6-hydroxy-3-cyclohexene-1-carboxylate synthase / 2-succinyl-6-hydroxy-2,4-cyclohexadiene-1-carboxylate synthase / o-succinylbenzoate synthase: 129311079.
4) (1R,6R)-6-Hydroxy-2-succinylcyclohexa-2,4-diene-1-carboxylate => 2-Succinylbenzoate. 2-Succinylbenzoate + H2O <=> (1R,6R)-6-Hydroxy-2-succinylcyclohexa-2,4-diene-1-carboxylate (R04031, EC 4.2.1.113). Catalysed by isochorismate synthase / 2-succinyl-5-enolpyruvyl-6-hydroxy-3-cyclohexene-1-carboxylate synthase / 2-succinyl-6-hydroxy-2,4-cyclohexadiene-1-carboxylate synthase / o-succinylbenzoate synthase: 129311079.
5) 2-Succinylbenzoate => 2-Succinylbenzoyl-CoA. ATP + 2-Succinylbenzoate + CoA <=> AMP + Diphosphate + 2-Succinylbenzoyl-CoA (R04030, EC 6.2.1.26). Catalysed by o-succinylbenzoate---CoA ligase: 129291135.
6) 2-Succinylbenzoyl-CoA => 1,4-Dihydroxy-2-naphthoyl-CoA. 2-Succinylbenzoyl-CoA <=> 1,4-Dihydroxy-2-naphthoyl-CoA + H2O (R07263, EC 4.1.3.36). Catalysed by naphthoate synthase: 129311386.
7) 1,4-Dihydroxy-2-naphthoyl-CoA => 1,4-Dihydroxy-2-naphthoate. 1,4-Dihydroxy-2-naphthoyl-CoA + H2O <=> 1,4-Dihydroxy-2-naphthoate + CoA (R07262, EC 3.1.2.28). Catalysed by 1,4-dihydroxy-2-naphthoyl-CoA hydrolase: 129300592, 129308506, 129316413.
8) 1,4-Dihydroxy-2-naphthoate => 2-Carboxy-1,4-naphthoquinone. Reaction R12254. No gene is listed for this step.
9) 2-Carboxy-1,4-naphthoquinone + Phytyl diphosphate => 2-Phytyl-1,4-naphthoquinone. Phytyl diphosphate + 2-Carboxy-1,4-naphthoquinone <=> 2-Phytyl-1,4-naphthoquinone + Diphosphate + CO2 (R12255, EC 2.5.1.130). Catalysed by 2-carboxy-1,4-naphthoquinone phytyltransferase: 129304603.
10) 2-Phytyl-1,4-naphthoquinone => Demethylphylloquinol. 2-Phytyl-1,4-naphthoquinone + NADPH + H+ <=> Demethylphylloquinol + NADP+ (R11061, EC 1.6.5.12). Catalysed by demethylphylloquinone reductase: 129307686.
11) Demethylphylloquinol => Phylloquinol. Demethylphylloquinol + S-Adenosyl-L-methionine <=> Phylloquinol + S-Adenosyl-L-homocysteine (R04994, EC 2.1.1.329). Catalysed by demethylphylloquinol methyltransferase: 129310359, 129310868, 129311291.

## Riboflavin biosynthesis, plants and bacteria, GTP => riboflavin/FMN/FAD (module M00125, complete in this genome)
1) GTP => 2,5-Diamino-6-(5-phospho-D-ribosylamino)pyrimidin-4(3H)-one. GTP + 4 H2O <=> Formate + 2,5-Diamino-6-(5-phospho-D-ribosylamino)pyrimidin-4(3H)-one + 2 Orthophosphate (R00425, EC 3.5.4.25). Catalysed by 3,4-dihydroxy 2-butanone 4-phosphate synthase / GTP cyclohydrolase II: 129287153, 129297944, 129306643, 129313541.
2) 2,5-Diamino-6-(5-phospho-D-ribosylamino)pyrimidin-4(3H)-one => 5-Amino-6-(5'-phosphoribosylamino)uracil. 2,5-Diamino-6-(5-phospho-D-ribosylamino)pyrimidin-4(3H)-one + H2O <=> 5-Amino-6-(5'-phosphoribosylamino)uracil + Ammonia (R03459, EC 3.5.4.26). Catalysed by diaminohydroxyphosphoribosylaminopyrimidine deaminase / 5-amino-6-(5-phosphoribosylamino)uracil reductase: 129288857, 129303748.
3) 5-Amino-6-(5'-phosphoribosylamino)uracil => 5-Amino-6-(5'-phospho-D-ribitylamino)uracil. 5-Amino-6-(5'-phospho-D-ribitylamino)uracil + NADP+ <=> 5-Amino-6-(5'-phosphoribosylamino)uracil + NADPH + H+ (R03458, EC 1.1.1.193). Catalysed by diaminohydroxyphosphoribosylaminopyrimidine deaminase / 5-amino-6-(5-phosphoribosylamino)uracil reductase: 129288857, 129303748.
4) 5-Amino-6-(5'-phospho-D-ribitylamino)uracil => 5-Amino-6-(1-D-ribitylamino)uracil. 5-Amino-6-(5'-phospho-D-ribitylamino)uracil + H2O <=> 5-Amino-6-(1-D-ribitylamino)uracil + Orthophosphate (R07280, EC 3.1.3.104). Catalysed by FMN hydrolase / 5-amino-6-(5-phospho-D-ribitylamino)uracil phosphatase: 129305769; 5-amino-6-(5-phospho-D-ribitylamino)uracil phosphatase: 129321194.
5) New starting compound: D-Ribulose 5-phosphate => L-3,4-Dihydroxybutan-2-one 4-phosphate. D-Ribulose 5-phosphate <=> L-3,4-Dihydroxybutan-2-one 4-phosphate + Formate (R07281, EC 4.1.99.12). Catalysed by 3,4-dihydroxy 2-butanone 4-phosphate synthase / GTP cyclohydrolase II: 129287153, 129297944, 129306643, 129313541.
6) 5-Amino-6-(1-D-ribitylamino)uracil + L-3,4-Dihydroxybutan-2-one 4-phosphate => 6,7-Dimethyl-8-(D-ribityl)lumazine. 5-Amino-6-(1-D-ribitylamino)uracil + L-3,4-Dihydroxybutan-2-one 4-phosphate <=> 6,7-Dimethyl-8-(D-ribityl)lumazine + 2 H2O + Orthophosphate (R04457, EC 2.5.1.78). Catalysed by 6,7-dimethyl-8-ribityllumazine synthase: 129312489.
7) 6,7-Dimethyl-8-(D-ribityl)lumazine => Riboflavin. 2 6,7-Dimethyl-8-(D-ribityl)lumazine <=> Riboflavin + 5-Amino-6-(1-D-ribitylamino)uracil (R00066, EC 2.5.1.9). Catalysed by riboflavin synthase: 129296354, 129297717.
8) Riboflavin => FMN. ATP + Riboflavin <=> ADP + FMN (R00549, EC 2.7.1.26). Catalysed by riboflavin kinase / FMN hydrolase: 129295766, 129304882.
9) FMN => FAD. ATP + FMN <=> Diphosphate + FAD (R00161, EC 2.7.7.2). Catalysed by FAD synthetase: 129317361, 129318282.

## Ascorbate biosynthesis, plants, fructose-6P => ascorbate (module M00114, complete in this genome)
1) D-Fructose 6-phosphate => D-Mannose 6-phosphate. D-Mannose 6-phosphate <=> D-Fructose 6-phosphate (R00772, EC 5.3.1.8). Catalysed by mannose-6-phosphate isomerase: 129293106, 129293626.
2) D-Mannose 6-phosphate <=> D-Mannose 1-phosphate (R01818, EC 5.4.2.8). Catalysed by phosphomannomutase: 129295354, 129309322.
3) D-Mannose 1-phosphate => GDP-mannose. GTP + D-Mannose 1-phosphate <=> Diphosphate + GDP-mannose (R00885, EC 2.7.7.13). Catalysed by mannose-1-phosphate guanylyltransferase: 129302876, 129305191, 129308278.
4) GDP-mannose <=> GDP-L-galactose (R00889, EC 5.1.3.18). Catalysed by GDP-D-mannose 3', 5'-epimerase: 129284651, 129307171.
5) GDP-L-galactose => beta-L-Galactose 1-phosphate. GDP-L-galactose + D-Mannose 1-phosphate <=> beta-L-Galactose 1-phosphate + GDP-mannose (R07678, EC 2.7.7.69). Catalysed by GDP-L-galactose phosphorylase: 129302190, 129303558, 129317055.
6) beta-L-Galactose 1-phosphate => L-Galactose. beta-L-Galactose 1-phosphate + H2O <=> L-Galactose + Orthophosphate (R07674, EC 3.1.3.93). Catalysed by inositol-phosphate phosphatase / L-galactose 1-phosphate phosphatase: 129287211, 129295225, 129304535.
7) L-Galactose => L-Galactono-1,4-lactone. L-Galactose + NAD+ <=> L-Galactono-1,4-lactone + NADH + H+ (R07675, EC 1.1.1.316). Catalysed by L-galactose dehydrogenase: 129287249.
8) L-Galactono-1,4-lactone => Ascorbate. L-Galactono-1,4-lactone + 2 Ferricytochrome c <=> Ascorbate + 2 Ferrocytochrome c + 2 H+ (R00640, EC 1.3.2.3). Catalysed by L-galactono-1,4-lactone dehydrogenase: 129294807.

## Tetrahydrofolate biosynthesis, GTP => THF (module M00126, complete in this genome)
1) GTP => Formamidopyrimidine nucleoside triphosphate. GTP + H2O <=> Formamidopyrimidine nucleoside triphosphate (R00428, EC 3.5.4.16). Catalysed by GTP cyclohydrolase IA: 129291258.
2) Formamidopyrimidine nucleoside triphosphate => 2,5-Diaminopyrimidine nucleoside triphosphate. Formamidopyrimidine nucleoside triphosphate + H2O <=> 2,5-Diaminopyrimidine nucleoside triphosphate + Formate (R05046, EC 3.5.4.16). Catalysed by GTP cyclohydrolase IA: 129291258.
3) 2,5-Diaminopyrimidine nucleoside triphosphate <=> 2,5-Diamino-6-(5'-triphosphoryl-3',4'-trihydroxy-2'-oxopentyl)-amino-4-oxopyrimidine (R05048, EC 3.5.4.16). Catalysed by GTP cyclohydrolase IA: 129291258.
4) 2,5-Diamino-6-(5'-triphosphoryl-3',4'-trihydroxy-2'-oxopentyl)-amino-4-oxopyrimidine => 7,8-Dihydroneopterin 3'-triphosphate. 7,8-Dihydroneopterin 3'-triphosphate + H2O <=> 2,5-Diamino-6-(5'-triphosphoryl-3',4'-trihydroxy-2'-oxopentyl)-amino-4-oxopyrimidine (R04639, EC 3.5.4.16). Catalysed by GTP cyclohydrolase IA: 129291258.
5) 7,8-Dihydroneopterin 3'-triphosphate => Dihydroneopterin phosphate. Reaction R04638. No gene is listed for this step.
6) Dihydroneopterin phosphate => 7,8-Dihydroneopterin. Reaction R04621. No gene is listed for this step.
- Alternative to steps 5-6: 7,8-Dihydroneopterin 3'-triphosphate => 7,8-Dihydroneopterin. 7,8-Dihydroneopterin 3'-triphosphate + 3 H2O <=> 7,8-Dihydroneopterin + 3 Orthophosphate (R04620, EC 3.1.3.1). Catalysed by alkaline phosphatase D: 129306689.
7) 7,8-Dihydroneopterin => 6-(Hydroxymethyl)-7,8-dihydropterin. 7,8-Dihydroneopterin <=> Glycolaldehyde + 6-(Hydroxymethyl)-7,8-dihydropterin (R03504, EC 4.1.2.25). Catalysed by 7,8-dihydroneopterin aldolase/epimerase/oxygenase: 129306738.
8) 6-(Hydroxymethyl)-7,8-dihydropterin => 6-Hydroxymethyl-7,8-dihydropterin diphosphate. ATP + 6-(Hydroxymethyl)-7,8-dihydropterin <=> AMP + 6-Hydroxymethyl-7,8-dihydropterin diphosphate (R03503, EC 2.7.6.3). Catalysed by 2-amino-4-hydroxy-6-hydroxymethyldihydropteridine diphosphokinase / dihydropteroate synthase: 129322281.
9) From the product of step 7: 6-(Hydroxymethyl)-7,8-dihydropterin => Dihydropteroate. 6-(Hydroxymethyl)-7,8-dihydropterin + 4-Aminobenzoate <=> Dihydropteroate + H2O (R03066, EC 2.5.1.15). Catalysed by 2-amino-4-hydroxy-6-hydroxymethyldihydropteridine diphosphokinase / dihydropteroate synthase: 129322281.
10) From the product of step 8: 6-Hydroxymethyl-7,8-dihydropterin diphosphate => Dihydropteroate. 6-Hydroxymethyl-7,8-dihydropterin diphosphate + 4-Aminobenzoate <=> Diphosphate + Dihydropteroate (R03067, EC 2.5.1.15). Catalysed by 2-amino-4-hydroxy-6-hydroxymethyldihydropteridine diphosphokinase / dihydropteroate synthase: 129322281.
11) Dihydropteroate => Dihydrofolate. ATP + Dihydropteroate + L-Glutamate <=> ADP + Orthophosphate + Dihydrofolate (R02237, EC 6.3.2.12, 6.3.2.17). Catalysed by folylpolyglutamate synthase: 129294372; dihydrofolate synthase: 129294203, 129294548.
12) Dihydrofolate <=> Tetrahydrofolate. Tetrahydrofolate + NAD+ <=> Dihydrofolate + NADH + H+ (R00936, EC 1.5.1.3). Catalysed by dihydrofolate reductase / thymidylate synthase: 129289822, 129292987. Alternatively: Tetrahydrofolate + NADP+ <=> Dihydrofolate + NADPH + H+ (R00939, EC 1.5.1.3). Catalysed by dihydrofolate reductase / thymidylate synthase: 129289822, 129292987.

## Tocopherol/tocotorienol biosynthesis, homogentisate + phytyl/geranylgeranyl-PP => tocopherol/tocotorienol (module M00112, complete in this genome)
1) Phytyl diphosphate + Homogentisate => 2-Methyl-6-phytylquinol. Phytyl diphosphate + Homogentisate <=> 2-Methyl-6-phytylquinol + Diphosphate + CO2 (R07500, EC 2.5.1.115). Catalysed by homogentisate phytyltransferase / homogentisate geranylgeranyltransferase: 129308701.
2) 2-Methyl-6-phytylquinol => 2,3-Dimethyl-5-phytylquinol. 2-Methyl-6-phytylquinol + S-Adenosyl-L-methionine <=> 2,3-Dimethyl-5-phytylquinol + S-Adenosyl-L-homocysteine (R07501, EC 2.1.1.295). Catalysed by MPBQ/MSBQ methyltransferase: 129307123, 129319980.
3) 2,3-Dimethyl-5-phytylquinol <=> gamma-Tocopherol (R07502, EC 5.5.1.24). Catalysed by tocopherol cyclase: 129302420, 129302421.
4) gamma-Tocopherol => alpha-Tocopherol. S-Adenosyl-L-methionine + gamma-Tocopherol <=> S-Adenosyl-L-homocysteine + alpha-Tocopherol (R07236, EC 2.1.1.95). Catalysed by tocopherol O-methyltransferase: 129312705.
5) From the product of step 1: 2-Methyl-6-phytylquinol <=> delta-Tocopherol (R07503, EC 5.5.1.24). Catalysed by tocopherol cyclase: 129302420, 129302421.
6) delta-Tocopherol => beta-Tocopherol. delta-Tocopherol + S-Adenosyl-L-methionine <=> beta-Tocopherol + S-Adenosyl-L-homocysteine (R07504, EC 2.1.1.95). Catalysed by tocopherol O-methyltransferase: 129312705.
7) From the substrate of step 1: Geranylgeranyl diphosphate + Homogentisate => 6-Geranylgeranyl-2-methylbenzene-1,4-diol. Geranylgeranyl diphosphate + Homogentisate <=> Diphosphate + 6-Geranylgeranyl-2-methylbenzene-1,4-diol + CO2 (R10708, EC 2.5.1.116). Catalysed by homogentisate phytyltransferase / homogentisate geranylgeranyltransferase: 129308701.
8) 6-Geranylgeranyl-2-methylbenzene-1,4-diol => 6-Geranylgeranyl-2,3-dimethylbenzene-1,4-diol. S-Adenosyl-L-methionine + 6-Geranylgeranyl-2-methylbenzene-1,4-diol <=> S-Adenosyl-L-homocysteine + 6-Geranylgeranyl-2,3-dimethylbenzene-1,4-diol (R10710, EC 2.1.1.295). Catalysed by MPBQ/MSBQ methyltransferase: 129307123, 129319980.
9) 6-Geranylgeranyl-2,3-dimethylbenzene-1,4-diol => gamma-Tocotrienol. gamma-Tocotrienol <=> 6-Geranylgeranyl-2,3-dimethylbenzene-1,4-diol (R10624, EC 5.5.1.24). Catalysed by tocopherol cyclase: 129302420, 129302421.
10) gamma-Tocotrienol => alpha-Tocotrienol. S-Adenosyl-L-methionine + gamma-Tocotrienol <=> S-Adenosyl-L-homocysteine + alpha-Tocotrienol (R10491, EC 2.1.1.95). Catalysed by tocopherol O-methyltransferase: 129312705.
11) From the product of step 7: 6-Geranylgeranyl-2-methylbenzene-1,4-diol => delta-Tocotrienol. delta-Tocotrienol <=> 6-Geranylgeranyl-2-methylbenzene-1,4-diol (R10623, EC 5.5.1.24). Catalysed by tocopherol cyclase: 129302420, 129302421.
12) delta-Tocotrienol => beta-Tocotrienol. S-Adenosyl-L-methionine + delta-Tocotrienol <=> S-Adenosyl-L-homocysteine + beta-Tocotrienol (R10492, EC 2.1.1.95). Catalysed by tocopherol O-methyltransferase: 129312705.

## Thiamine biosynthesis, plants, AIR (+ NAD+) => TMP/thiamine/TPP (module M00897, complete in this genome)
1) Glycine + NAD+ => ADP-5-ethyl-4-methylthiazole-2-carboxylate. NAD+ + Glycine + [Protein]-L-cysteine <=> ADP-5-ethyl-4-methylthiazole-2-carboxylate + Nicotinamide + [Protein]-dehydroalanine + 3 H2O (R10685, EC 2.4.2.60). Catalysed by cysteine-dependent adenosine diphosphate thiazole synthase: 129286736, 129298471, 129298852, 129315109.
2) ADP-5-ethyl-4-methylthiazole-2-carboxylate => 2-(2-Carboxy-4-methylthiazol-5-yl)ethyl phosphate. Reaction R10711. No gene is listed for this step.
3) New starting compound: Aminoimidazole ribotide => 4-Amino-2-methyl-5-(phosphooxymethyl)pyrimidine. Aminoimidazole ribotide + S-Adenosyl-L-methionine <=> 4-Amino-2-methyl-5-(phosphooxymethyl)pyrimidine + 5'-Deoxyadenosine + L-Methionine + Formate + CO (R03472, EC 4.1.99.17). Catalysed by phosphomethylpyrimidine synthase: 129318222.
4) 4-Amino-2-methyl-5-(phosphooxymethyl)pyrimidine => 4-Amino-5-hydroxymethyl-2-methylpyrimidine diphosphate. ATP + 4-Amino-2-methyl-5-(phosphooxymethyl)pyrimidine <=> ADP + 4-Amino-5-hydroxymethyl-2-methylpyrimidine diphosphate (R04509, EC 2.7.4.7). Catalysed by hydroxymethylpyrimidine kinase / phosphomethylpyrimidine kinase / thiamine-phosphate diphosphorylase: 129307176.
5) 4-Amino-5-hydroxymethyl-2-methylpyrimidine diphosphate + 2-(2-Carboxy-4-methylthiazol-5-yl)ethyl phosphate => Thiamin monophosphate. 4-Amino-5-hydroxymethyl-2-methylpyrimidine diphosphate + 2-(2-Carboxy-4-methylthiazol-5-yl)ethyl phosphate <=> Thiamin monophosphate + Diphosphate + CO2 (R10712, EC 2.5.1.3). Catalysed by hydroxymethylpyrimidine kinase / phosphomethylpyrimidine kinase / thiamine-phosphate diphosphorylase: 129307176.
6) Thiamin monophosphate => Thiamine. Thiamin monophosphate + H2O <=> Thiamine + Orthophosphate (R02135, EC 3.1.3.100). Catalysed by thiamine phosphate phosphatase / amino-HMP aminohydrolase: 129294554.
7) Thiamine => Thiamin diphosphate. ATP + Thiamine <=> AMP + Thiamin diphosphate (R00619, EC 2.7.6.2). Catalysed by thiamine pyrophosphokinase: 129298048, 129306569, 129315127.

## Pyrimidine ribonucleotide biosynthesis, UMP => UDP/UTP,CDP/CTP (module M00052, complete in this genome)
1) UMP <=> UDP. ATP + UMP <=> ADP + UDP (R00158, EC 2.7.4.14, 2.7.4.22). Catalysed by uridylate kinase: 129309499; UMP-CMP kinase: 129290662, 129315014.
2) UDP <=> UTP. ATP + UDP <=> ADP + UTP (R00156, EC 2.7.4.6). Catalysed by nucleoside-diphosphate kinase: 129289634, 129290445, 129291798, 129320465.
3) UTP => CTP. ATP + UTP + Ammonia <=> ADP + Orthophosphate + CTP (R00571, EC 6.3.4.2). Catalysed by CTP synthase: 129285804, 129306138, 129313734, 129316894. Alternatively: ATP + UTP + L-Glutamine + H2O <=> ADP + Orthophosphate + CTP + L-Glutamate (R00573, EC 6.3.4.2). Catalysed by CTP synthase: 129285804, 129306138, 129313734, 129316894.
4) CTP <=> CDP. ATP + CDP <=> ADP + CTP (R00570, EC 2.7.4.6). Catalysed by nucleoside-diphosphate kinase: 129289634, 129290445, 129291798, 129320465.

## NAD biosynthesis, aspartate => quinolinate => NAD (module M00115, complete in this genome)
1) L-Aspartate => Iminoaspartate. L-Aspartate + Oxygen <=> Iminoaspartate + Hydrogen peroxide (R00481, EC 1.4.3.16). Catalysed by L-aspartate oxidase: 129315646.
2) Iminoaspartate => Quinolinate. Quinolinate + 2 H2O + Orthophosphate <=> Iminoaspartate + Glycerone phosphate (R04292, EC 2.5.1.72). Catalysed by quinolinate synthase: 129308532.
3) Quinolinate => Nicotinate D-ribonucleotide. Nicotinate D-ribonucleotide + Diphosphate + CO2 <=> Quinolinate + 5-Phospho-alpha-D-ribose 1-diphosphate (R03348, EC 2.4.2.19). Catalysed by nicotinate-nucleotide pyrophosphorylase (carboxylating): 129321233, 129321321.
4) Nicotinate D-ribonucleotide => Deamino-NAD+. ATP + Nicotinate D-ribonucleotide <=> Diphosphate + Deamino-NAD+ (R03005, EC 2.7.7.1, 2.7.7.18). Catalysed by nicotinamide mononucleotide adenylyltransferase: 129286575, 129318084.
5) Deamino-NAD+ => NAD+. ATP + Deamino-NAD+ + L-Glutamine + H2O <=> AMP + Diphosphate + NAD+ + L-Glutamate (R00257, EC 6.3.5.1). Catalysed by NAD+ synthase (glutamine-hydrolysing): 129323017.

## Biotin biosynthesis, pimeloyl-ACP/CoA => biotin (module M00123, complete in this genome)
1) Pimeloyl-[acyl-carrier protein] => 8-Amino-7-oxononanoate. Pimeloyl-[acyl-carrier protein] + L-Alanine <=> 8-Amino-7-oxononanoate + Acyl-carrier protein + CO2 (R10124, EC 2.3.1.47). Catalysed by 8-amino-7-oxononanoate synthase: 129313523.
2) New starting compound: Pimeloyl-CoA => 8-Amino-7-oxononanoate. Pimeloyl-CoA + L-Alanine <=> 8-Amino-7-oxononanoate + CoA + CO2 (R03210, EC 2.3.1.47). Catalysed by 8-amino-7-oxononanoate synthase: 129313523.
3) 8-Amino-7-oxononanoate => 7,8-Diaminononanoate. S-Adenosyl-L-methionine + 8-Amino-7-oxononanoate <=> S-Adenosyl-4-methylthio-2-oxobutanoate + 7,8-Diaminononanoate (R03231, EC 2.6.1.62). Catalysed by bifunctional dethiobiotin synthetase / spermidine---8-amino-7-oxononanoate transaminase: 129319698.
4) 7,8-Diaminononanoate => Dethiobiotin. ATP + 7,8-Diaminononanoate + CO2 <=> ADP + Orthophosphate + Dethiobiotin (R03182, EC 6.3.3.3). Catalysed by bifunctional dethiobiotin synthetase / spermidine---8-amino-7-oxononanoate transaminase: 129319698.
5) Dethiobiotin => Biotin. Dethiobiotin + Sulfur donor + 2 S-Adenosyl-L-methionine + 2 e- + 2 H+ <=> Biotin + 2 L-Methionine + 2 5'-Deoxyadenosine (R01078, EC 2.8.1.6). Catalysed by biotin synthase: 129303187.

## Molybdenum cofactor biosynthesis, GTP => molybdenum cofactor (module M00880, complete in this genome)
1) GTP => (8S)-3',8-Cyclo-7,8-dihydroguanosine 5'-triphosphate. GTP + S-Adenosyl-L-methionine + Reduced acceptor <=> (8S)-3',8-Cyclo-7,8-dihydroguanosine 5'-triphosphate + 5'-Deoxyadenosine + L-Methionine + Acceptor (R09394, EC 4.1.99.22). Catalysed by GTP 3',8-cyclase: 129296438, 129316300.
2) (8S)-3',8-Cyclo-7,8-dihydroguanosine 5'-triphosphate => Precursor Z. (8S)-3',8-Cyclo-7,8-dihydroguanosine 5'-triphosphate + H2O <=> Precursor Z + Diphosphate (R11372, EC 4.6.1.17). Catalysed by cyclic pyranopterin monophosphate synthase: 129317713, 129317926.
3) Precursor Z => Molybdopterin. Precursor Z + 2 Thiocarboxy-[sulfur-carrier protein] <=> Molybdopterin + 2 Sulfur-carrier protein (R09395, EC 2.8.1.12). Catalysed by molybdopterin synthase catalytic subunit: 129300396, 129318071.
4) Molybdopterin => Adenylated molybdopterin. ATP + Molybdopterin <=> Diphosphate + Adenylated molybdopterin (R09726, EC 2.7.7.75). Catalysed by gephyrin: 129296357, 129302332.
5) Adenylated molybdopterin => Molybdoenzyme molybdenum cofactor. Adenylated molybdopterin + Molybdate <=> Molybdoenzyme molybdenum cofactor + AMP + H2O (R09735, EC 2.10.1.1). Catalysed by gephyrin: 129296357, 129302332.

## Adenine ribonucleotide biosynthesis, IMP => ADP,ATP (module M00049, complete in this genome)
1) IMP => N6-(1,2-Dicarboxyethyl)-AMP. GTP + IMP + L-Aspartate <=> GDP + Orthophosphate + N6-(1,2-Dicarboxyethyl)-AMP (R01135, EC 6.3.4.4). Catalysed by adenylosuccinate synthase: 129306115, 129320111.
2) N6-(1,2-Dicarboxyethyl)-AMP => AMP. N6-(1,2-Dicarboxyethyl)-AMP <=> Fumarate + AMP (R01083, EC 4.3.2.2). Catalysed by adenylosuccinate lyase: 129299578.
3) AMP => ADP. ATP + AMP <=> 2 ADP (R00127, EC 2.7.4.3). Catalysed by adenylate kinase: 129301602, 129304952, 129306977, 129307767, 129308275, 129311261, 129314044, 129319295, 129320793; adenylate kinase: 129303309.
4) ADP => ATP. ATP + NDP <=> ADP + Nucleoside triphosphate (R00331, EC 2.7.4.6). Catalysed by nucleoside-diphosphate kinase: 129289634, 129290445, 129291798, 129320465.

## C1-unit interconversion, prokaryotes (module M00140, complete in this genome)
1) Tetrahydrofolate => 5,10-Methylenetetrahydrofolate. 5,10-Methylenetetrahydrofolate + Glycine + H2O <=> Tetrahydrofolate + L-Serine (R00945, EC 2.1.2.1). Catalysed by glycine hydroxymethyltransferase: 129285832, 129292515, 129294304, 129299159, 129303602, 129305954, 129307721, 129320785, 129322824.
2) 5,10-Methylenetetrahydrofolate <=> 5,10-Methenyltetrahydrofolate. 5,10-Methylenetetrahydrofolate + NADP+ <=> 5,10-Methenyltetrahydrofolate + NADPH (R01220, EC 1.5.1.5). Catalysed by methylenetetrahydrofolate dehydrogenase (NADP+) / methenyltetrahydrofolate cyclohydrolase: 129287837, 129288252, 129305987.
3) 5,10-Methenyltetrahydrofolate <=> 10-Formyltetrahydrofolate. 5,10-Methenyltetrahydrofolate + H2O <=> 10-Formyltetrahydrofolate + H+ (R01655, EC 3.5.4.9). Catalysed by methylenetetrahydrofolate dehydrogenase (NADP+) / methenyltetrahydrofolate cyclohydrolase: 129287837, 129288252, 129305987.
